1262777.0 (lanl/friendlyNets): Pyrimidine metabolism
Organism: Clostridium sp. CAG:167
43 reactions and 26 genes.
The model file names no subsystems; reactions are grouped by the subsystem or pathway that their identifiers have in BiGG, VMH, KEGG or MetaCyc, so a group may be only a fragment of its pathway.

1. ATP:CMP phosphotransferase (rxn00364_c0), EC 2.7.4.14, 2.7.4.25
   ATP + CMP + H+ <-> ADP + CDP  (cytosol)
   Genes: CCZ91171.1 or CCZ91887.1 or CCZ91716.1

2. 2'-Deoxycytidine diphosphate:oxidized-thioredoxin 2'-oxidoreductase (rxn06076_c0), EC 1.17.4.1
   CDP + trdrd -> H2O + dCDP + trdox  (cytosol)

3. ATP:dCMP phosphotransferase (rxn01219_c0), EC 2.7.4.14, 2.7.4.25
   dCMP + ATP + H+ <-> dCDP + ADP  (cytosol)
   Genes: CCZ91171.1 or CCZ91887.1 or CCZ91716.1

4. dCTP:cytidine 5'-phosphotransferase (rxn01705_c0), EC 2.7.1.48
   dCTP + Cytidine <-> CMP + H+ + dCDP  (cytosol)
   Genes: CCZ91056.1

5. dCTP:uridine 5'-phosphotransferase (rxn01674_c0), EC 2.7.1.48
   Uridine + dCTP <-> H+ + UMP + dCDP  (cytosol)
   Genes: CCZ91056.1

6. dATP:uridine 5'-phosphotransferase (rxn01129_c0), EC 2.7.1.48
   dATP + Uridine <-> dADP + H+ + UMP  (cytosol)
   Genes: CCZ91056.1

7. Uridine 5'-monophosphate phosphohydrolase (rxn00708_c0), EC 3.1.3.5
   H2O + UMP -> Phosphate + Uridine  (cytosol)
   Genes: CCZ90271.1

8. dTTP:uridine 5'-phosphotransferase (rxn01516_c0), EC 2.7.1.48
   Uridine + TTP -> H+ + UMP + dTDP  (cytosol)
   Genes: CCZ91056.1

9. dGTP:uridine 5'-phosphotransferase (rxn01370_c0), EC 2.7.1.48
   dGTP + Uridine <-> H+ + UMP + dGDP  (cytosol)
   Genes: CCZ91056.1

10. ATP:UMP phosphotransferase (rxn00119_c0), EC 2.7.4.14, 2.7.4.22, 2.7.4.4
   ATP + H+ + UMP <-> ADP + UDP  (cytosol)
   Genes: CCZ91003.1

11. dUTP:uridine 5'-phosphotransferase (rxn01679_c0), EC 2.7.1.48
   Uridine + dUTP <-> H+ + UMP + dUDP  (cytosol)
   Genes: CCZ91056.1

12. dUTP:cytidine 5'-phosphotransferase (rxn01706_c0), EC 2.7.1.48
   dUTP + Cytidine <-> dUDP + CMP + H+  (cytosol)
   Genes: CCZ91056.1

13. dGTP:cytidine 5'-phosphotransferase (rxn01510_c0), EC 2.7.1.48
   dGTP + Cytidine <-> CMP + H+ + dGDP  (cytosol)
   Genes: CCZ91056.1

14. UTP:uridine 5'-phosphotransferase (rxn00712_c0), EC 2.7.1.48
   UTP + Uridine -> UDP + H+ + UMP  (cytosol)
   Genes: CCZ91056.1

15. Uridine:phosphate alpha-D-ribosyltransferase (rxn01366_c0), EC 2.4.2.2, 2.4.2.3
   Phosphate + Uridine <-> Uracil + Ribose 1-phosphate  (cytosol)
   Genes: CCZ90026.1

16. UMP:diphosphate phospho-alpha-D-ribosyltransferase (rxn00711_c0), EC 2.4.2.9
   Uracil + PRPP -> PPi + H+ + UMP  (cytosol)
   Genes: CCZ91418.1

17. deoxyuridine:orthophosphate 2-deoxy-D-ribosyltransferase (rxn01799_c0), EC 2.4.2.1, 2.4.2.23, 2.4.2.3
   Phosphate + Deoxyuridine <-> Uracil + deoxyribose-1-phosphate  (cytosol)
   Genes: CCZ90026.1 or CCZ91629.1

18. thymidine:phosphate deoxy-alpha-D-ribosyltransferase (rxn01146_c0), EC 2.4.2.2, 2.4.2.4
   Thymidine + Phosphate <-> Thymine + deoxyribose-1-phosphate  (cytosol)
   Genes: CCZ90026.1

19. Cytidine:orthophosphate alpha-D-ribosyltransferase (rxn01648_c0), EC 2.4.2.2
   Phosphate + Cytidine <-> Cytosine + Ribose 1-phosphate  (cytosol)
   Genes: CCZ90026.1

20. dATP:cytidine 5'-phosphotransferase (rxn01128_c0), EC 2.7.1.48
   dATP + Cytidine <-> CMP + H+ + dADP  (cytosol)
   Genes: CCZ91056.1

21. NADPH:oxidized-thioredoxin oxidoreductase (rxn05289_c0), EC 1.6.4.5, 1.8.1.9
   NADPH + H+ + trdox <-> NADP + trdrd  (cytosol)
   Genes: CCZ90206.1

22. 2'-Deoxyuridine 5'-triphosphate:oxydized-thioredoxin 2'-oxidoreductase (rxn05235_c0), EC 1.17.4.2
   trdrd + CTP -> trdox + H2O + dCTP  (cytosol)
   Genes: CCZ90357.1 or CCZ89991.1 or CCZ90358.1

23. 2'-Deoxyuridine 5'-triphosphate:oxydized-thioredoxin 2'-oxidoreductase (rxn05236_c0), EC 1.17.4.2
   UTP + trdrd -> H2O + dUTP + trdox  (cytosol)
   Genes: CCZ90357.1 or CCZ89991.1 or CCZ90358.1

24. dUTP nucleotidohydrolase (rxn01519_c0), EC 3.6.1.19, 3.6.1.23
   H2O + dUTP -> PPi + 2 H+ + dUMP  (cytosol)
   Genes: CCZ90355.1

25. 2'-Deoxyuridine 5'-monophosphate phosphohydrolase (rxn01521_c0), EC 3.1.3.5
   H2O + dUMP -> Phosphate + Deoxyuridine  (cytosol)
   Genes: CCZ90271.1

26. ATP:CDP phosphotransferase (rxn00409_c0), EC 2.7.4.6
   ATP + CDP -> ADP + CTP  (cytosol)

27. 2'-Deoxycytidine 5'-monophosphate phosphohydrolase (rxn01218_c0), EC 3.1.3.-, 3.1.3.5
   H2O + dCMP -> Deoxycytidine + Phosphate  (cytosol)
   Genes: CCZ90271.1

28. Deoxycytidine aminohydrolase (rxn01800_c0), EC 3.5.4.14, 3.5.4.5
   H2O + H+ + Deoxycytidine -> Deoxyuridine + NH3  (cytosol)
   Genes: CCZ90417.1

29. dCMP aminohydrolase (rxn01217_c0), EC 3.5.4.12
   H2O + H+ + dCMP -> dUMP + NH3  (cytosol)
   Genes: CCZ90589.1

30. (S)-Dihydroorotate amidohydrolase (rxn01465_c0), EC 3.5.2.3
   S-Dihydroorotate + H2O <-> N-Carbamoyl-L-aspartate + H+  (cytosol)
   Genes: CCZ90723.1

31. Cytidine-5'-monophosphate phosphohydrolase (rxn00363_c0), EC 3.1.3.5, 3.1.3.91
   H2O + CMP -> Phosphate + Cytidine  (cytosol)
   Genes: CCZ90271.1

32. dTTP:cytidine 5'-phosphotransferase (rxn01515_c0), EC 2.7.1.48
   TTP + Cytidine -> CMP + H+ + dTDP  (cytosol)
   Genes: CCZ91056.1

33. Cytidine aminohydrolase (rxn01368_c0), EC 3.5.4.5
   H2O + H+ + Cytidine -> NH3 + Uridine  (cytosol)
   Genes: CCZ90417.1

34. Thymidylate 5'-phosphohydrolase (rxn01145_c0), EC 3.1.3.35, 3.1.3.5
   dTMP + H2O -> Phosphate + Thymidine  (cytosol)
   Genes: CCZ90271.1

35. P1,P4-bis(5'-uridyl)-tetraphosphate uridylohydrolase (rxn00714_c0), EC 3.6.1.17
   UppppU + H2O -> UTP + H+ + UMP  (cytosol)
   Genes: CCZ91853.1

36. UTP:L-glutamine amido-ligase (ADP-forming) (rxn00412_c0), EC 6.3.4.2
   H2O + ATP + L-Glutamine + UTP -> ADP + Phosphate + L-Glutamate + CTP + 2 H+  (cytosol)
   Genes: CCZ90334.1

37. UTP:ammonia ligase(ADP-forming) (rxn00410_c0), EC 6.3.4.2
   ATP + NH3 + UTP -> ADP + Phosphate + CTP + 2 H+  (cytosol)
   Genes: CCZ90334.1

38. hydrogen-carbonate:L-glutamine amido-ligase (ADP-forming, carbamate-phosphorylating) (rxn00414_c0), EC 6.3.5.5
   H2O + 2 ATP + L-Glutamine + H2CO3 -> 2 ADP + Phosphate + L-Glutamate + 2 H+ + Carbamoylphosphate  (cytosol)
   Genes: CCZ91067.1 and CCZ91066.1

39. Carbamoyl-phosphate:L-aspartate carbamoyltransferase (rxn01018_c0), EC 2.1.3.2
   L-Aspartate + Carbamoylphosphate -> Phosphate + H+ + N-Carbamoyl-L-aspartate  (cytosol)
   Genes: CCZ91222.1

40. (S)-dihydroorotate:NAD+ oxidoreductase (rxn01361_c0), EC 1.3.1.14, 1.3.3.2
   NAD + S-Dihydroorotate <-> NADH + H+ + Orotate  (cytosol)
   Genes: CCZ90726.1 or CCZ90725.1

41. Orotidine-5'-phosphate:diphosphate phospho-alpha-D-ribosyl-transferase (rxn01362_c0), EC 2.4.2.10
   Orotate + PRPP -> PPi + H+ + Orotidylic acid  (cytosol)
   Genes: CCZ91161.1

42. orotidine-5'-phosphate carboxy-lyase (UMP-forming) (rxn00710_c0), EC 4.1.1.23
   Orotidylic acid + H+ -> UMP + CO2  (cytosol)
   Genes: CCZ90724.1

43. ATP:UDP phosphotransferase (rxn00117_c0), EC 2.7.4.6
   ATP + UDP -> ADP + UTP  (cytosol)

Genes: CCZ91171.1, CCZ91887.1, CCZ91716.1, CCZ91056.1, CCZ90271.1, CCZ90357.1, CCZ89991.1, CCZ90358.1, CCZ90724.1, CCZ90589.1, CCZ91161.1, CCZ90723.1, CCZ90026.1, CCZ91418.1, CCZ90334.1, CCZ91222.1, CCZ91853.1, CCZ91067.1, CCZ91066.1, CCZ90726.1, CCZ90725.1, CCZ90417.1, CCZ91003.1, CCZ91629.1, CCZ90355.1, CCZ90206.1